868129.3 (emmamglass/bacterialvaginosis_interactions): Lysine biosynthesis
Organism: Prevotella bivia DSM 20514
9 reactions and 13 genes.
The model file names no subsystems; reactions are grouped by the subsystem or pathway that their identifiers have in BiGG, VMH, KEGG or MetaCyc, so a group may be only a fragment of its pathway.
The model names genes by KEGG entries, such as smc:SmuNN2025_0212. These are probably homologs, not this organism's own genes.

1. N-Succinyl-LL-2,6-diaminoheptanedioate amidohydrolase, EC 3.5.1.18
   N-Succinyl-L-2,6-diaminopimelate + H2O <-> LL-2,6-Diaminopimelate + Succinate  (cytosol)
   Genes: smc:SmuNN2025_0212 or sans:DK43_02485

2. DAP-decarboxylase, EC 4.1.1.20
   meso-2,6-Diaminopimelate + H+ -> L-Lysine + CO2  (cytosol)
   Genes: caer:CSV91_01285 or pfus:ADJ77_12895

3. N6-(L-1,3-Dicarboxypropyl)-L-Lysine:Nad+ Oxidoreductase (L-Lysine-Forming), EC 1.5.1.7
   Saccharopine + H2O + NAD <-> NADH + 2-Oxoglutarate + L-Lysine + H+  (cytosol)
   Genes: pit:PIN17_A1064

4. 2-Aminoadipic Aminotransferase, EC 2.6.1.39
   L-2-Aminoadipate + 2-Oxoglutarate <-> 2-Oxoadipate + L-Glutamate  (cytosol)
   Genes: aar:Acear_1500

5. Udp-N-Acetylmuramoyl-L-Alanyl-D-Glutamate:(L)-Meso-2,6-Diaminoheptanedioate Gamma-Ligase (Adp-Forming), EC 6.3.2.13
   ATP + meso-2,6-Diaminopimelate + UDP-N-acetylmuramoyl-L-alanyl-D-glutamate -> UDP-N-acetylmuramoyl-L-alanyl-D-gamma-glutamyl-meso-2-6-diaminopimelate + ADP + Phosphate + H+  (cytosol)
   Genes: smur:BWP33_05770 or pmz:HMPREF0659_A5214

6. UDP-N-acetylmuramoyl-L-alanyl-D-glutamyl-meso-2,6-diaminopimeloyl-D-alanyl-D-alanine synthetase, EC 6.3.2.10, 6.3.2.15
   ATP + Ala-Ala + UDP-N-acetylmuramoyl-L-alanyl-D-gamma-glutamyl-meso-2-6-diaminopimelate <-> ADP + Phosphate + H+ + UDP-N-acetylmuramoyl-L-alanyl-D-glutamyl-6-carboxy-L-lysyl-D-alanyl- D-alanine  (cytosol)
   Genes: pmz:HMPREF0659_A6237 or hmo:HM1_1592 or slac:SKTS_14590

7. (S)-2,3,4,5-tetrahydropyridine-2,6-dicarboxylate:NAD(P)+ oxidoreductase, EC 1.3.1.26
   tetrahydrodipicolinate + NAD <-> Dihydrodipicolinate + NADH + H+  (cytosol)
   Genes: pdn:HMPREF9137_0605

8. (S)-2,3,4,5-tetrahydropyridine-2,6-dicarboxylate:NAD(P)+ oxidoreductase, EC 1.3.1.26
   NADP + tetrahydrodipicolinate <-> NADPH + H+ + Dihydrodipicolinate  (cytosol)
   Genes: pdn:HMPREF9137_0605

9. meso-2,6-diaminoheptanedioate:NADP+ oxidoreductase (deaminating), EC 1.4.1.16
   H2O + NADP + meso-2,6-Diaminopimelate <-> L-2-Amino-6-oxopimelate + NADPH + NH3 + H+  (cytosol)
   Genes: pit:PIN17_A1039

Genes: smc:SmuNN2025_0212, sans:DK43_02485, caer:CSV91_01285, pfus:ADJ77_12895, smur:BWP33_05770, pmz:HMPREF0659_A5214, pmz:HMPREF0659_A6237, hmo:HM1_1592, slac:SKTS_14590, pit:PIN17_A1064, aar:Acear_1500, pdn:HMPREF9137_0605, pit:PIN17_A1039